Folate Metabolism in an organism or community that the file does not name
Subsystem of SRR9220652.asm1 (Gibbons-Lab/2021_microbiome_course_data), a genome-scale metabolic model of an organism or community that the file does not name. It holds 13 reactions and 11 genes.
The model file names no subsystems; reactions are grouped by the subsystem or pathway that their identifiers have in BiGG, VMH, KEGG or MetaCyc, so a group may be only a fragment of its pathway.

reaction | equation | compartment | EC | gene rule | PMID
Alkaline phosphatase  Dihydroneopterin | 2-Amino-4-hydroxy-6-(erythro-1,2,3-trihydroxypropyl)dihydropteridine triphosphate + 3 H2O => Dihydroneopterin + 2 H+ + 3 Phosphate | cytosol | 3.1.3.1 | k141_158_26 | -
Folate reductase | Folate + NADPH + H+ => 7,8-Dihydrofolate + NADP+ | cytosol | 1.5.1.3 | k141_109_10 or k141_61_63 | -
Formate-tetrahydrofolate ligase | ATP + Formate + 5,6,7,8-Tetrahydrofolate => 10-Formyltetrahydrofolate + ADP + Phosphate | cytosol | 6.3.4.3 | k141_162_33 or k141_36_18 | -
Methenyltetrahydrofolate cyclohydrolase | H2O + 5,10-Methenyltetrahydrofolate <=> 10-Formyltetrahydrofolate + H+ | cytosol | 1.5.1.15, 3.5.4.9 | k141_162_33 or k141_36_18 | -
Glycolaldehyde dehydrogenase | Glycolaldehyde + H2O + NAD+ => Glycolate + 2 H+ + NADH | cytosol | 1.2.1.21 | k141_172_20 | -
Glycine Cleavage System | Glycine + NAD+ + 5,6,7,8-Tetrahydrofolate => CO2 + 5,10-Methylenetetrahydrofolate + NADH + Ammonium | cytosol | 1.4.4.2, 1.8.1.4, 2.1.2.10 | k141_40_53 or (k141_178_72 and k141_40_53) | -
Methylenetetrahydrofolate dehydrogenase (NADP) | 5,10-Methylenetetrahydrofolate + NADP+ <=> 5,10-Methenyltetrahydrofolate + NADPH | cytosol | 1.5.1.5 | k141_162_33 or k141_36_18 | -
Methenyltetrahydrofolate cyclohydrolase | H2O + 5,10-Methenyltetrahydrofolate => 10-Formyltetrahydrofolate + H+ | cytosol | 1.5.1.15, 3.5.4.9 | k141_162_33 | -
Tetrahydrofolate aminomethyltransferase | H2O + 5,10-Methenyltetrahydrofolate => 5-Formyltetrahydrofolate + H+ | cytosol | 2.1.2.10 | k141_178_57 | -
Aminomethyltransferase | 5-Formyltetrahydrofolate + H+ => H2O + 5,10-Methenyltetrahydrofolate | cytosol | 2.1.2.10 | k141_109_5 | -
5 formethyltetrahydrofolate cyclo ligase | 5-Formyltetrahydrofolate + ATP => ADP + 5,10-Methenyltetrahydrofolate + Phosphate | cytosol | 6.3.3.2 | k141_109_5 | -
Methylenetetrahydrofolate dehydrogenase  NAD | 5,10-Methylenetetrahydrofolate + NAD+ => 5,10-Methenyltetrahydrofolate + NADH | cytosol | 1.5.1.15 | k141_162_33 or k141_36_60 | -
5,10-methylenetetrahydrofolate reductase (NADH) | 2 H+ + 5,10-Methylenetetrahydrofolate + NADH => 5-Methyltetrahydrofolate + NAD+ | cytosol | 1.5.1.20 | - | -